Microbial metabolism in diverse environments - Hyphomicrobium sp. MC1 (part 1 of 2)
KEGG pathway hmc01120
Organism: Hyphomicrobium sp. MC1 (Prokaryotes > Bacteria > Alphaproteobacteria > Hyphomicrobium)
Derived from the reference map by orthology, which does not show that the pathway is active here.
Class: Pathway map

Pentose phosphate pathway, non-oxidative phase, fructose-6P => ribose-5P (module M00007, complete in this genome)
1. D-Fructose 6-phosphate + D-Glyceraldehyde 3-phosphate <=> D-Erythrose 4-phosphate + D-Xylulose 5-phosphate (R01067, EC 2.2.1.1). Catalysed by transketolase: tkt (HYPMC_1902).
2. D-Erythrose 4-phosphate + D-Fructose 6-phosphate <=> Sedoheptulose 7-phosphate + D-Glyceraldehyde 3-phosphate. Sedoheptulose 7-phosphate + D-Glyceraldehyde 3-phosphate <=> D-Erythrose 4-phosphate + D-Fructose 6-phosphate (R08575, EC 2.2.1.2). Catalysed by transaldolase: tal (HYPMC_4513).
3. Sedoheptulose 7-phosphate + D-Glyceraldehyde 3-phosphate <=> D-Ribose 5-phosphate + D-Xylulose 5-phosphate (R01641, EC 2.2.1.1). Catalysed by transketolase: tkt.
4. D-Xylulose 5-phosphate <=> D-Ribulose 5-phosphate. D-Ribulose 5-phosphate <=> D-Xylulose 5-phosphate (R01529, EC 5.1.3.1). Catalysed by ribulose-phosphate 3-epimerase: rpe (HYPMC_4371).
5. D-Ribulose 5-phosphate <=> D-Ribose 5-phosphate. D-Ribose 5-phosphate <=> D-Ribulose 5-phosphate (R01056, EC 5.3.1.6). Catalysed by ribose 5-phosphate isomerase A: rpiA (HYPMC_2221).

Assimilatory sulfate reduction, sulfate => H2S (module M00176, complete in this genome)
1. Sulfate <=> Adenylyl sulfate. ATP + Sulfate <=> Diphosphate + Adenylyl sulfate (R00529, EC 2.7.7.4). Catalysed by sulfate adenylyltransferase subunit 1: cysN (HYPMC_1642); sulfate adenylyltransferase subunit 2: cysD (HYPMC_1643).
2. Adenylyl sulfate <=> 3'-Phosphoadenylyl sulfate. ATP + Adenylyl sulfate <=> ADP + 3'-Phosphoadenylyl sulfate (R00509, EC 2.7.1.25). Catalysed by adenylylsulfate kinase: HYPMC_1807, cysC (HYPMC_1975).
3. 3'-Phosphoadenylyl sulfate <=> Sulfite. Thioredoxin + 3'-Phosphoadenylyl sulfate <=> Thioredoxin disulfide + Sulfite + Adenosine 3',5'-bisphosphate (R02021, EC 1.8.4.8). Catalysed by phosphoadenosine phosphosulfate reductase: cysH (HYPMC_1644).
4. Sulfite <=> Hydrogen sulfide. Hydrogen sulfide + 3 NADP+ + 3 H2O <=> Sulfite + 3 NADPH + 3 H+ (R00858, EC 1.8.1.2). Catalysed by sulfite reductase (NADPH) flavoprotein alpha-component: cysJ (HYPMC_1639); sulfite reductase (NADPH) hemoprotein beta-component: cysI (HYPMC_1640).

Assimilatory nitrate reduction, nitrate => ammonia (module M00531, complete in this genome)
1. Nitrate <=> Nitrite. Nitrite + Acceptor + H2O <=> Nitrate + Reduced acceptor (R00798, EC 1.7.99.-). Catalysed by nitrate reductase / nitrite oxidoreductase, alpha subunit: narG (HYPMC_3246); nitrate reductase / nitrite oxidoreductase, beta subunit: narH (HYPMC_3247); assimilatory nitrate reductase catalytic subunit: nasA (HYPMC_3970); nitrate reductase gamma subunit: narI (HYPMC_3249).
2. Nitrite <=> Ammonia. Ammonia + 3 NAD+ + 2 H2O <=> Nitrite + 3 NADH + 3 H+ (R00787, EC 1.7.1.4). Catalysed by nitrite reductase [NAD(P)H] small subunit: nasE (HYPMC_3971); nitrite reductase [NAD(P)H] large subunit: nasD (HYPMC_3972). Alternatively: Ammonia + 3 NADP+ + 2 H2O <=> Nitrite + 3 NADPH + 3 H+ (R00789, EC 1.7.1.4). Catalysed by nitrite reductase [NAD(P)H] small subunit: nasE; nitrite reductase [NAD(P)H] large subunit: nasD.

CAM (Crassulacean acid metabolism), dark (module M00168, complete in this genome)
1. Phosphoenolpyruvate + CO2 <=> Oxaloacetate. Orthophosphate + Oxaloacetate <=> H2O + Phosphoenolpyruvate + CO2 (R00345, EC 4.1.1.31). Catalysed by phosphoenolpyruvate carboxylase: HYPMC_4392.
2. Oxaloacetate <=> (S)-Malate. (S)-Malate + NAD+ <=> Oxaloacetate + NADH + H+ (R00342, EC 1.1.1.37). Catalysed by malate dehydrogenase: mdh (HYPMC_4529).

CAM (Crassulacean acid metabolism), light (module M00169, complete in this genome)
1. (S)-Malate <=> Pyruvate + CO2. (S)-Malate + NADP+ <=> Pyruvate + CO2 + NADPH + H+ (R00216, EC 1.1.1.40). Catalysed by malate dehydrogenase (oxaloacetate-decarboxylating)(NADP+): tme (HYPMC_4787).
2. Pyruvate <=> Phosphoenolpyruvate. ATP + Pyruvate + Orthophosphate <=> AMP + Phosphoenolpyruvate + Diphosphate (R00206, EC 2.7.9.1). Catalysed by pyruvate, orthophosphate dikinase: ppdK (HYPMC_2978).

Ethylmalonyl pathway (module M00373, partly present)
1. Acetyl-CoA <=> Acetoacetyl-CoA. 2 Acetyl-CoA <=> CoA + Acetoacetyl-CoA (R00238, EC 2.3.1.9). Catalysed by acetyl-CoA C-acetyltransferase: HYPMC_2195, phaA (HYPMC_4080), phaA (HYPMC_4284).
2. Acetoacetyl-CoA <=> (R)-3-Hydroxybutanoyl-CoA. (R)-3-Hydroxybutanoyl-CoA + NADP+ <=> Acetoacetyl-CoA + NADPH + H+ (R01977, EC 1.1.1.36). Catalysed by acetoacetyl-CoA reductase: phaB (HYPMC_4079).
3. (R)-3-Hydroxybutanoyl-CoA <=> Crotonoyl-CoA. (R)-3-Hydroxybutanoyl-CoA <=> Crotonoyl-CoA + H2O (R03027, EC 4.2.1.55). Catalysed by 3-hydroxybutyryl-CoA dehydratase: HYPMC_3849, HYPMC_4041.
4. Crotonoyl-CoA <=> (2S)-Ethylmalonyl-CoA. (2S)-Ethylmalonyl-CoA + NADP+ <=> Crotonoyl-CoA + CO2 + NADPH + H+ (R09291, EC 1.3.1.85). Catalysed by crotonyl-CoA carboxylase/reductase: ccr (HYPMC_0098).
5. (2S)-Ethylmalonyl-CoA <=> (2R)-Ethylmalonyl-CoA (R09979, EC 5.1.99.1). Catalysed by methylmalonyl-CoA/ethylmalonyl-CoA epimerase: epi (HYPMC_2882).
6. (2R)-Ethylmalonyl-CoA <=> (2S)-Methylsuccinyl-CoA (R09292, EC 5.4.99.63). Catalysed by ethylmalonyl-CoA mutase: ecm (HYPMC_0095).
7. (2S)-Methylsuccinyl-CoA <=> 2-Methylfumaryl-CoA. (2S)-Methylsuccinyl-CoA + Electron-transferring flavoprotein <=> 2-Methylfumaryl-CoA + Reduced electron-transferring flavoprotein (R09293, EC 1.3.8.12). Catalysed by (2S)-methylsuccinyl-CoA dehydrogenase: msd (HYPMC_0100).
8. 2-Methylfumaryl-CoA <=> L-erythro-3-Methylmalyl-CoA. L-erythro-3-Methylmalyl-CoA <=> 2-Methylfumaryl-CoA + H2O (R05076, EC 4.2.1.148). Catalysed by 2-methylfumaryl-CoA hydratase: meaC (HYPMC_4595).
9. L-erythro-3-Methylmalyl-CoA <=> Propanoyl-CoA + Glyoxylate. Propanoyl-CoA + Glyoxylate <=> L-erythro-3-Methylmalyl-CoA (R00934, EC 4.1.3.24). Catalysed by malyl-CoA/(S)-citramalyl-CoA lyase: HYPMC_1941, mcl (HYPMC_4395).
10. Glyoxylate <=> L-Malyl-CoA. L-Malyl-CoA <=> Acetyl-CoA + Glyoxylate (R00473, EC 4.1.3.24). Catalysed by malyl-CoA/(S)-citramalyl-CoA lyase: HYPMC_1941, mcl.
11. L-Malyl-CoA <=> (S)-Malate. Reaction R10612. No gene is listed for this step.
12. From the product of step 9: Propanoyl-CoA <=> (S)-Methylmalonyl-CoA. ATP + Propanoyl-CoA + HCO3- <=> ADP + Orthophosphate + (S)-Methylmalonyl-CoA (R01859, EC 6.4.1.3). Catalysed by propionyl-CoA carboxylase alpha subunit: pccA (HYPMC_1183); propionyl-CoA carboxylase beta subunit: pccB (HYPMC_2533).
13. (S)-Methylmalonyl-CoA <=> (R)-Methylmalonyl-CoA. (R)-Methylmalonyl-CoA <=> (S)-Methylmalonyl-CoA (R02765, EC 5.1.99.1). Catalysed by methylmalonyl-CoA/ethylmalonyl-CoA epimerase: epi.
14. (R)-Methylmalonyl-CoA <=> Succinyl-CoA (R00833, EC 5.4.99.2). Catalysed by methylmalonyl-CoA mutase: mcmA (HYPMC_0878), mutA (HYPMC_0886).

Reductive pentose phosphate cycle (Calvin cycle) (module M00165, partly present)
1. CO2 + D-Ribulose 1,5-bisphosphate <=> 3-Phospho-D-glycerate. Reaction R00024. No gene is listed for this step.
2. 3-Phospho-D-glycerate <=> 3-Phospho-D-glyceroyl phosphate. ATP + 3-Phospho-D-glycerate <=> ADP + 3-Phospho-D-glyceroyl phosphate (R01512, EC 2.7.2.3). Catalysed by phosphoglycerate kinase: pgk (HYPMC_1903).
3. 3-Phospho-D-glyceroyl phosphate <=> D-Glyceraldehyde 3-phosphate. D-Glyceraldehyde 3-phosphate + Orthophosphate + NAD+ <=> 3-Phospho-D-glyceroyl phosphate + NADH + H+ (R01061, EC 1.2.1.12). Catalysed by glyceraldehyde 3-phosphate dehydrogenase (phosphorylating): gapA (HYPMC_0995).
4. D-Glyceraldehyde 3-phosphate <=> Glycerone phosphate (R01015, EC 5.3.1.1). Catalysed by triosephosphate isomerase (TIM): tpiA (HYPMC_1595).
5. D-Glyceraldehyde 3-phosphate + Glycerone phosphate <=> D-Fructose 1,6-bisphosphate. D-Fructose 1,6-bisphosphate <=> Glycerone phosphate + D-Glyceraldehyde 3-phosphate (R01068, EC 4.1.2.13). Catalysed by fructose-bisphosphate aldolase, class I: HYPMC_0994.
6. D-Fructose 1,6-bisphosphate <=> D-Fructose 6-phosphate. D-Fructose 1,6-bisphosphate + H2O <=> D-Fructose 6-phosphate + Orthophosphate (R00762, EC 3.1.3.11). Catalysed by fructose-1,6-bisphosphatase I: cbbF (HYPMC_4373); fructose-1,6-bisphosphatase II / sedoheptulose-1,7-bisphosphatase: glpX (HYPMC_2498).
7. D-Fructose 6-phosphate + D-Glyceraldehyde 3-phosphate <=> D-Erythrose 4-phosphate + D-Xylulose 5-phosphate. Reaction R01067 (tkt), as in step 1 of module M00007.
8. D-Erythrose 4-phosphate + Glycerone phosphate <=> Sedoheptulose 1,7-bisphosphate. Sedoheptulose 1,7-bisphosphate <=> Glycerone phosphate + D-Erythrose 4-phosphate (R01829, EC 4.1.2.13). Catalysed by fructose-bisphosphate aldolase, class I: HYPMC_0994.
9. From the product of step 7: D-Erythrose 4-phosphate + D-Fructose 6-phosphate <=> Sedoheptulose 7-phosphate + D-Glyceraldehyde 3-phosphate. Reaction R08575 (tal), as in step 2 of module M00007.
10. From the product of step 8: Sedoheptulose 1,7-bisphosphate <=> Sedoheptulose 7-phosphate. Sedoheptulose 1,7-bisphosphate + H2O <=> Sedoheptulose 7-phosphate + Orthophosphate (R01845, EC 3.1.3.11, 3.1.3.37). Catalysed by fructose-1,6-bisphosphatase II / sedoheptulose-1,7-bisphosphatase: glpX.
11. Sedoheptulose 7-phosphate + D-Glyceraldehyde 3-phosphate <=> D-Ribose 5-phosphate + D-Xylulose 5-phosphate. Reaction R01641 (tkt), as in step 3 of module M00007.
12. D-Ribose 5-phosphate <=> D-Ribulose 5-phosphate. Reaction R01056 (rpiA), as in step 5 of module M00007.
13. From the product of step 11: D-Xylulose 5-phosphate <=> D-Ribulose 5-phosphate. Reaction R01529 (rpe), as in step 4 of module M00007.
14. D-Ribulose 5-phosphate <=> D-Ribulose 1,5-bisphosphate. ATP + D-Ribulose 5-phosphate <=> ADP + D-Ribulose 1,5-bisphosphate (R01523, EC 2.7.1.19). Catalysed by phosphoribulokinase: prk (HYPMC_4372).

3-Hydroxypropionate bi-cycle (module M00376, partly present)
1. Acetyl-CoA <=> Malonyl-CoA. ATP + Acetyl-CoA + HCO3- <=> ADP + Orthophosphate + Malonyl-CoA (R00742, EC 6.4.1.2). Catalysed by acetyl-CoA carboxylase, biotin carboxylase subunit: accC (HYPMC_3202); acetyl-CoA carboxylase carboxyl transferase subunit alpha: accA (HYPMC_4421); acetyl-CoA carboxylase carboxyl transferase subunit beta: HYPMC_0547; acetyl-CoA carboxylase biotin carboxyl carrier protein: accB (HYPMC_3201).
2. Malonyl-CoA <=> 3-Oxopropanoate. Reaction R00740. No gene is listed for this step.
3. 3-Oxopropanoate <=> 3-Hydroxypropanoate. Reaction R09289. No gene is listed for this step.
4. 3-Hydroxypropanoate <=> 3-Hydroxypropionyl-CoA. Reaction R09286. No gene is listed for this step.
5. 3-Hydroxypropionyl-CoA <=> Propenoyl-CoA. 3-Hydroxypropionyl-CoA <=> Propenoyl-CoA + H2O (R03045, EC 4.2.1.17). Catalysed by 3-hydroxyacyl-CoA dehydrogenase / enoyl-CoA hydratase / 3-hydroxybutyryl-CoA epimerase: HYPMC_2196.
6. Propenoyl-CoA <=> Propanoyl-CoA. Propanoyl-CoA + NADP+ <=> Propenoyl-CoA + NADPH + H+ (R00919, EC 1.3.1.-). Catalysed by acrylyl-CoA reductase (NADPH): HYPMC_2737.
7. Propanoyl-CoA <=> (S)-Methylmalonyl-CoA. Reaction R01859 (pccA, pccB), as in step 12 of module M00373.
8. (S)-Methylmalonyl-CoA <=> (R)-Methylmalonyl-CoA. Reaction R02765 (epi), as in step 13 of module M00373.
9. (R)-Methylmalonyl-CoA <=> Succinyl-CoA. Reaction R00833 (mcmA, mutA), as in step 14 of module M00373.
10. Succinyl-CoA <=> Succinate. Reaction R00406. No gene is listed for this step.
11. Succinate <=> Fumarate. Quinone + Succinate <=> Hydroquinone + Fumarate (R02164, EC 1.3.5.1). Catalysed by succinate dehydrogenase flavoprotein subunit: sdhA (HYPMC_4600); succinate dehydrogenase iron-sulfur subunit: sdhB (HYPMC_4603); succinate dehydrogenase cytochrome b subunit: sdhC (HYPMC_4598); succinate dehydrogenase membrane anchor subunit: HYPMC_4599.
12. Fumarate <=> (S)-Malate. (S)-Malate <=> Fumarate + H2O (R01082, EC 4.2.1.2). Catalysed by fumarate hydratase, class II: fumC (HYPMC_3900).
13. (S)-Malate <=> L-Malyl-CoA. Reaction R00406. No gene is listed for this step.
14. L-Malyl-CoA <=> Acetyl-CoA + Glyoxylate. Reaction R00473 (HYPMC_1941, mcl), as in step 10 of module M00373.
15. From the product of step 6: Propanoyl-CoA <=> L-erythro-3-Methylmalyl-CoA. Reaction R00934 (HYPMC_1941, mcl), as in step 9 of module M00373.
16. L-erythro-3-Methylmalyl-CoA <=> 2-Methylfumaryl-CoA. Reaction R05076 (meaC), as in step 8 of module M00373.
17. 2-Methylfumaryl-CoA <=> 3-Methylfumaryl-CoA. Reaction R09283. No gene is listed for this step.
18. 3-Methylfumaryl-CoA <=> (3S)-Citramalyl-CoA. Reaction R09282. No gene is listed for this step.
19. (3S)-Citramalyl-CoA <=> Acetyl-CoA + Pyruvate (R00237, EC 4.1.3.25). Catalysed by malyl-CoA/(S)-citramalyl-CoA lyase: HYPMC_1941, mcl.

Methylaspartate cycle (module M00740, partly present)
1. Oxaloacetate + Acetyl-CoA <=> Citrate. Citrate + CoA <=> Acetyl-CoA + H2O + Oxaloacetate (R00351, EC 2.3.3.1). Catalysed by citrate synthase: gltA (HYPMC_2859).
2. Citrate <=> cis-Aconitate. Citrate <=> cis-Aconitate + H2O (R01325, EC 4.2.1.3). Catalysed by aconitate hydratase: acnA (HYPMC_4584).
3. cis-Aconitate <=> Isocitrate. Isocitrate <=> cis-Aconitate + H2O (R01900, EC 4.2.1.3). Catalysed by aconitate hydratase: acnA.
4. Isocitrate <=> Oxalosuccinate. Isocitrate + NADP+ <=> Oxalosuccinate + NADPH + H+ (R01899, EC 1.1.1.42). Catalysed by isocitrate dehydrogenase: icd (HYPMC_1404).
5. Oxalosuccinate <=> 2-Oxoglutarate. Oxalosuccinate <=> 2-Oxoglutarate + CO2 (R00268, EC 1.1.1.42). Catalysed by isocitrate dehydrogenase: icd.
6. 2-Oxoglutarate <=> L-Glutamate. L-Glutamate + NADP+ + H2O <=> 2-Oxoglutarate + Ammonia + NADPH + H+ (R00248, EC 1.4.1.13, 1.4.1.3). Catalysed by glutamate dehydrogenase (NAD(P)+): gdhA (HYPMC_0419); glutamate synthase (NADPH) large chain: gltB (HYPMC_0745); glutamate synthase (NADPH) small chain: gltD (HYPMC_0744).
7. L-Glutamate <=> L-threo-3-Methylaspartate. Reaction R00262. No gene is listed for this step.
8. L-threo-3-Methylaspartate <=> Mesaconate. Reaction R03696. No gene is listed for this step.
9. Mesaconate <=> 2-Methylfumaryl-CoA. Reaction R10904. No gene is listed for this step.
10. 2-Methylfumaryl-CoA <=> L-erythro-3-Methylmalyl-CoA. Reaction R05076 (meaC), as in step 8 of module M00373.
11. L-erythro-3-Methylmalyl-CoA <=> Glyoxylate. Reaction R00934 (HYPMC_1941, mcl), as in step 9 of module M00373.
12. Glyoxylate + Acetyl-CoA <=> L-Malyl-CoA. Reaction R00473 (HYPMC_1941, mcl), as in step 10 of module M00373.
13. L-Malyl-CoA <=> (S)-Malate. Reaction R10612. No gene is listed for this step.
14. (S)-Malate <=> Oxaloacetate. Reaction R00342 (mdh), as in step 2 of module M00168.

Formaldehyde assimilation, serine pathway (module M00346, partly present)
1. Glycine <=> L-Serine. 5,10-Methylenetetrahydrofolate + Glycine + H2O <=> Tetrahydrofolate + L-Serine (R00945, EC 2.1.2.1). Catalysed by glycine hydroxymethyltransferase: glyA (HYPMC_2776).
2. L-Serine <=> Hydroxypyruvate. L-Serine + Glyoxylate <=> Hydroxypyruvate + Glycine (R00588, EC 2.6.1.45). Catalysed by alanine-glyoxylate transaminase / serine-glyoxylate transaminase / serine-pyruvate transaminase: sga (HYPMC_3870), sga (HYPMC_4396).
3. Hydroxypyruvate <=> D-Glycerate. D-Glycerate + NAD+ <=> Hydroxypyruvate + NADH + H+ (R01388, EC 1.1.1.26). Catalysed by glyoxylate reductase: HYPMC_3376, HYPMC_4751.
4. D-Glycerate <=> 2-Phospho-D-glycerate. D-Glycerate + ATP <=> 2-Phospho-D-glycerate + ADP (R08572, EC 2.7.1.165). Catalysed by glycerate 2-kinase: gck (HYPMC_0762).
5. 2-Phospho-D-glycerate <=> Phosphoenolpyruvate. 2-Phospho-D-glycerate <=> Phosphoenolpyruvate + H2O (R00658, EC 4.2.1.11). Catalysed by enolase 1/2/3: eno (HYPMC_1967).
6. Phosphoenolpyruvate <=> Oxaloacetate. Reaction R00345 (HYPMC_4392), as in step 1 of module M00168.
7. Oxaloacetate <=> (S)-Malate. Reaction R00342 (mdh), as in step 2 of module M00168.
8. (S)-Malate <=> L-Malyl-CoA. ATP + (S)-Malate + CoA <=> ADP + Orthophosphate + L-Malyl-CoA (R01256, EC 6.2.1.9). Catalysed by malate-CoA ligase subunit alpha: mtkB (HYPMC_4393); malate-CoA ligase subunit beta: mtkA (HYPMC_4394).
9. L-Malyl-CoA <=> Glyoxylate. Reaction R00473 (HYPMC_1941, mcl), as in step 10 of module M00373.
10. Glyoxylate <=> Glycine. Reaction R00588 (sga), as in step 2 of module M00346.

Reductive citrate cycle (Arnon-Buchanan cycle) (module M00173, partly present)
1. Acetyl-CoA <=> Pyruvate. Reaction R01196 or R10866. No gene is listed for this step.
2. Pyruvate <=> Phosphoenolpyruvate. Reaction R00206 (ppdK), as in step 2 of module M00169.
3. Phosphoenolpyruvate <=> Oxaloacetate. Reaction R00345 (HYPMC_4392), as in step 1 of module M00168.
4. Oxaloacetate <=> (S)-Malate. Reaction R00342 (mdh), as in step 2 of module M00168.
5. (S)-Malate <=> Fumarate. Reaction R01082 (fumC), as in step 12 of module M00376.
6. Fumarate <=> Succinate. Reaction R02164 (sdhA, sdhB, sdhC, HYPMC_4599), as in step 11 of module M00376.
7. Succinate <=> Succinyl-CoA. ATP + Succinate + CoA <=> ADP + Orthophosphate + Succinyl-CoA (R00405, EC 6.2.1.5). Catalysed by succinyl-CoA synthetase alpha subunit: sucD (HYPMC_4526); succinyl-CoA synthetase beta subunit: sucC (HYPMC_4527).
8. Succinyl-CoA <=> 2-Oxoglutarate. Reaction R01197. No gene is listed for this step.
9. 2-Oxoglutarate <=> Isocitrate. Isocitrate + NADP+ <=> 2-Oxoglutarate + CO2 + NADPH + H+ (R00267, EC 1.1.1.42). Catalysed by isocitrate dehydrogenase: icd.
10. Isocitrate <=> cis-Aconitate. Reaction R01900 (acnA), as in step 3 of module M00740.
11. cis-Aconitate <=> Citrate. Reaction R01325 (acnA), as in step 2 of module M00740.
12. Citrate <=> (3S)-Citryl-CoA. Reaction R01322. No gene is listed for this step.
13. (3S)-Citryl-CoA <=> Oxaloacetate + Acetyl-CoA. Reaction R00354. No gene is listed for this step.

Pentose phosphate pathway (Pentose phosphate cycle) (module M00004, partly present)
1. beta-D-Glucose 6-phosphate <=> D-Glucono-1,5-lactone 6-phosphate. Reaction R02736 or R10907. No gene is listed for this step.
2. D-Glucono-1,5-lactone 6-phosphate <=> 6-Phospho-D-gluconate. Reaction R02035. No gene is listed for this step.
3. 6-Phospho-D-gluconate <=> D-Ribulose 5-phosphate. Reaction R01528 or R10221. No gene is listed for this step.
4. D-Ribulose 5-phosphate <=> D-Xylulose 5-phosphate. Reaction R01529 (rpe), as in step 4 of module M00007.
5. From the product of step 3: D-Ribulose 5-phosphate <=> D-Ribose 5-phosphate. Reaction R01056 (rpiA), as in step 5 of module M00007.
6. D-Ribose 5-phosphate + D-Xylulose 5-phosphate <=> Sedoheptulose 7-phosphate + D-Glyceraldehyde 3-phosphate. Reaction R01641 (tkt), as in step 3 of module M00007.
7. Sedoheptulose 7-phosphate + D-Glyceraldehyde 3-phosphate <=> D-Erythrose 4-phosphate + D-Fructose 6-phosphate. Reaction R08575 (tal), as in step 2 of module M00007.
8. D-Erythrose 4-phosphate + D-Xylulose 5-phosphate <=> D-Fructose 6-phosphate + D-Glyceraldehyde 3-phosphate. Reaction R01067 (tkt), as in step 1 of module M00007.
9. D-Fructose 6-phosphate <=> alpha-D-Glucose 6-phosphate. alpha-D-Glucose 6-phosphate <=> D-Fructose 6-phosphate (R13199, EC 5.3.1.9). Catalysed by glucose-6-phosphate isomerase: HYPMC_3842.
10. alpha-D-Glucose 6-phosphate <=> beta-D-Glucose 6-phosphate (R02739, EC 5.3.1.9). Catalysed by glucose-6-phosphate isomerase: HYPMC_3842.

F420 biosynthesis, archaea (module M00378, partly present)
1. 5-Amino-6-(1-D-ribitylamino)uracil <=> 5-Amino-5-(4-hydroxybenzyl)-6-(D-ribitylimino)-5,6-dihydrouracil. 5-Amino-6-(1-D-ribitylamino)uracil + L-Tyrosine + S-Adenosyl-L-methionine <=> 5-Amino-5-(4-hydroxybenzyl)-6-(D-ribitylimino)-5,6-dihydrouracil + Iminoglycine + L-Methionine + 5'-Deoxyadenosine (R12161, EC 2.5.1.147). Catalysed by FO synthase: fbiC (HYPMC_3547).
2. 5-Amino-5-(4-hydroxybenzyl)-6-(D-ribitylimino)-5,6-dihydrouracil <=> 7,8-Didemethyl-8-hydroxy-5-deazariboflavin. 5-Amino-5-(4-hydroxybenzyl)-6-(D-ribitylimino)-5,6-dihydrouracil + S-Adenosyl-L-methionine <=> 7,8-Didemethyl-8-hydroxy-5-deazariboflavin + Ammonia + L-Methionine + 5'-Deoxyadenosine (R12162, EC 4.3.1.32). Catalysed by FO synthase: fbiC.
3. New starting compound: (2S)-2-Phospholactate <=> (2S)-Lactyl-2-diphospho-5'-guanosine. (2S)-2-Phospholactate + GTP <=> (2S)-Lactyl-2-diphospho-5'-guanosine + Diphosphate (R09397, EC 2.7.7.68). Catalysed by 2-phospho-L-lactate/phosphoenolpyruvate guanylyltransferase: HYPMC_3548.
4. (2S)-Lactyl-2-diphospho-5'-guanosine + 7,8-Didemethyl-8-hydroxy-5-deazariboflavin <=> Coenzyme F420-0. 7,8-Didemethyl-8-hydroxy-5-deazariboflavin + (2S)-Lactyl-2-diphospho-5'-guanosine <=> Coenzyme F420-0 + GMP (R09398, EC 2.7.8.28). Catalysed by LPPG:FO 2-phospho-L-lactate transferase: HYPMC_3549.
5. Coenzyme F420-0 <=> Coenzyme F420-1. Coenzyme F420-0 + GTP + L-Glutamate <=> Coenzyme F420-1 + GDP + Orthophosphate (R09399, EC 6.3.2.31). Catalysed by coenzyme F420-0:L-glutamate ligase / coenzyme F420-1:gamma-L-glutamate ligase: cofE (HYPMC_3550).
6. Coenzyme F420-1 <=> Coenzyme F420. Coenzyme F420-1 + GTP + L-Glutamate <=> Coenzyme F420 + GDP + Orthophosphate (R09400, EC 6.3.2.34). Catalysed by coenzyme F420-0:L-glutamate ligase / coenzyme F420-1:gamma-L-glutamate ligase: cofE.

Nicotinate degradation, nicotinate => fumarate (module M00622, partly present)
1. Nicotinate <=> 6-Hydroxynicotinate. Nicotinate + H2O + 2 Ferricytochrome <=> 6-Hydroxynicotinate + 2 Ferrocytochrome + 2 H+ (R09473, EC 1.17.2.1). Catalysed by nicotinate dehydrogenase subunit B: HYPMC_0197.
2. 6-Hydroxynicotinate <=> 2,5-Dihydroxypyridine. 6-Hydroxynicotinate + NADH + Oxygen + H+ <=> 2,5-Dihydroxypyridine + NAD+ + CO2 + H2O (R08764, EC 1.14.13.114). Catalysed by 6-hydroxynicotinate 3-monooxygenase: HYPMC_0199.
3. 2,5-Dihydroxypyridine <=> N-Formylmaleamic acid. 2,5-Dihydroxypyridine + Oxygen <=> N-Formylmaleamic acid (R09125, EC 1.13.11.9). Catalysed by 2,5-dihydroxypyridine 5,6-dioxygenase: HYPMC_0203.
4. N-Formylmaleamic acid <=> Maleamate. N-Formylmaleamic acid + H2O <=> Maleamate + Formate (R09126, EC 3.5.1.106). Catalysed by N-formylmaleamate deformylase: HYPMC_0200.
5. Maleamate <=> Maleic acid. Maleic acid + Ammonia <=> Maleamate + H2O (R03540, EC 3.5.1.107). Catalysed by maleamate amidohydrolase: HYPMC_0202.
6. Maleic acid <=> Fumarate (R01087, EC 5.2.1.1). Catalysed by maleate isomerase: maiA (HYPMC_0201).

Dimethylsulfoniopropionate (DMSP) degradation, demethylation pathway, DMSP => methanethiol (module M00990, partly present)
1. S,S-Dimethyl-beta-propiothetin <=> 3-(Methylthio)propanoate. Reaction R10333. No gene is listed for this step.
2. 3-(Methylthio)propanoate <=> 3-(Methylthio)propanoyl-CoA. ATP + 3-(Methylthio)propanoate + CoA <=> AMP + Diphosphate + 3-(Methylthio)propanoyl-CoA (R10820, EC 6.2.1.44). Catalysed by 3-(methylthio)propionyl---CoA ligase: HYPMC_3853.
3. 3-(Methylthio)propanoyl-CoA <=> 3-(Methylthio)acryloyl-CoA. 3-(Methylthio)propanoyl-CoA + Acceptor <=> 3-(Methylthio)acryloyl-CoA + Reduced acceptor (R11130, EC 1.3.99.41). Catalysed by 3-(methylsulfanyl)propanoyl-CoA dehydrogenase: HYPMC_2959.
4. 3-(Methylthio)acryloyl-CoA <=> Methanethiol + Acetaldehyde. Reaction R10936. No gene is listed for this step.

Further reactions
- Crotonoyl-CoA <=> (S)-3-Hydroxybutanoyl-CoA. (S)-3-Hydroxybutanoyl-CoA <=> Crotonoyl-CoA + H2O (R03026, EC 4.2.1.17). Catalysed by 3-hydroxyacyl-CoA dehydrogenase / enoyl-CoA hydratase / 3-hydroxybutyryl-CoA epimerase: HYPMC_2196.
- (S)-3-Hydroxybutanoyl-CoA <=> Acetoacetyl-CoA. (S)-3-Hydroxybutanoyl-CoA + NAD+ <=> Acetoacetyl-CoA + NADH + H+ (R01975, EC 1.1.1.35). Catalysed by 3-hydroxyacyl-CoA dehydrogenase / enoyl-CoA hydratase / 3-hydroxybutyryl-CoA epimerase: HYPMC_2196.
- Catechol <=> 2-Hydroxymuconate semialdehyde. Catechol + Oxygen <=> 2-Hydroxymuconate semialdehyde (R00816, EC 1.13.11.2). Catalysed by catechol 2,3-dioxygenase: HYPMC_2047.
- 2-Hydroxymuconate <=> gamma-Oxalocrotonate (R03966, EC 5.3.2.6). Catalysed by 4-oxalocrotonate tautomerase: pptA (HYPMC_3921).
- 4-Methylcatechol <=> 2-Hydroxy-5-methyl-cis,cis-muconic semialdehyde. 4-Methylcatechol + Oxygen <=> 2-Hydroxy-5-methyl-cis,cis-muconic semialdehyde (R05295, EC 1.13.11.2). Catalysed by catechol 2,3-dioxygenase: HYPMC_2047.
- 2-Hydroxy-5-methyl-cis,cis-muconate <=> 2-Oxo-5-methyl-cis-muconate (R05389, EC 5.3.2.6). Catalysed by 4-oxalocrotonate tautomerase: pptA.
- 5-Oxopentanoate <=> Glutarate. 5-Oxopentanoate + NAD+ + H2O <=> Glutarate + NADH + H+ (R02401, EC 1.2.1.20). Catalysed by succinate-semialdehyde dehydrogenase / glutarate-semialdehyde dehydrogenase: ssdA (HYPMC_0651), gabD (HYPMC_2756).
- Glutarate <=> Glutaryl-CoA. Glutarate + Succinyl-CoA <=> Glutaryl-CoA + Succinate (R13035, EC 2.8.3.-). Catalysed by glutaryl-CoA transferase: HYPMC_0304.
- Glutaryl-CoA <=> Crotonoyl-CoA. Glutaryl-CoA + Electron-transferring flavoprotein <=> Crotonoyl-CoA + Reduced electron-transferring flavoprotein + CO2 (R02488, EC 1.3.8.6). Catalysed by glutaryl-CoA dehydrogenase: gcdH (HYPMC_0305), gcdH (HYPMC_3450).
- trans-Cinnamate <=> cis-3-(3-Carboxyethenyl)-3,5-cyclohexadiene-1,2-diol. trans-Cinnamate + Oxygen + NADH + H+ <=> cis-3-(3-Carboxyethenyl)-3,5-cyclohexadiene-1,2-diol + NAD+ (R06783, EC 1.14.12.19). Catalysed by 3-phenylpropionate/trans-cinnamate dioxygenase ferredoxin reductase component: HYPMC_2235.
- trans-2,3-Dihydroxycinnamate <=> 2-Hydroxy-6-ketononatrienedioate. trans-2,3-Dihydroxycinnamate + Oxygen <=> 2-Hydroxy-6-ketononatrienedioate (R06788, EC 1.13.11.16). Catalysed by 2,3-dihydroxyphenylpropionate 1,2-dioxygenase: pydA (HYPMC_0176).
- Phenylacetyl-CoA <=> 2-(1,2-Epoxy-1,2-dihydrophenyl)acetyl-CoA. Phenylacetyl-CoA + Oxygen + NADPH + H+ <=> 2-(1,2-Epoxy-1,2-dihydrophenyl)acetyl-CoA + H2O + NADP+ (R09838, EC 1.14.13.149). Catalysed by ring-1,2-phenylacetyl-CoA epoxidase subunit PaaA: HYPMC_3357.
- 5-Carboxy-2-pentenoyl-CoA <=> (3S)-3-Hydroxyadipyl-CoA. 5-Carboxy-2-pentenoyl-CoA + H2O <=> (3S)-3-Hydroxyadipyl-CoA (R06942, EC 4.2.1.17). Catalysed by 3-hydroxyacyl-CoA dehydrogenase / enoyl-CoA hydratase / 3-hydroxybutyryl-CoA epimerase: HYPMC_2196.
- (3S)-3-Hydroxyadipyl-CoA <=> 3-Oxoadipyl-CoA. (3S)-3-Hydroxyadipyl-CoA + NAD+ <=> 3-Oxoadipyl-CoA + NADH + H+ (R06941, EC 1.1.1.157, 1.1.1.35). Catalysed by 3-hydroxybutyryl-CoA dehydrogenase: hbdA (HYPMC_4883); 3-hydroxyacyl-CoA dehydrogenase / enoyl-CoA hydratase / 3-hydroxybutyryl-CoA epimerase: HYPMC_2196.
- CO2 <=> Formylmethanofuran. Formylmethanofuran + 2 Oxidized ferredoxin + H2O <=> Methanofuran + 2 Reduced ferredoxin + CO2 + 2 H+ (R03015, EC 1.2.7.12). Catalysed by formylmethanofuran dehydrogenase subunit A: fhcA (HYPMC_1888); formylmethanofuran dehydrogenase subunit B: HYPMC_1889; formylmethanofuran dehydrogenase subunit C: fhcC (HYPMC_1886).
- Formylmethanofuran <=> 5-Formyl-5,6,7,8-tetrahydromethanopterin. Formylmethanofuran + 5,6,7,8-Tetrahydromethanopterin <=> Methanofuran + 5-Formyl-5,6,7,8-tetrahydromethanopterin (R03390, EC 2.3.1.101). Catalysed by formylmethanofuran--tetrahydromethanopterin N-formyltransferase: ffsA (HYPMC_1887).
- 5-Formyl-5,6,7,8-tetrahydromethanopterin <=> 5,10-Methenyltetrahydromethanopterin. 5,10-Methenyltetrahydromethanopterin + H2O <=> 5-Formyl-5,6,7,8-tetrahydromethanopterin + H+ (R03464, EC 3.5.4.27). Catalysed by methenyltetrahydromethanopterin cyclohydrolase: mch (HYPMC_1627).
- 5-Methyl-5,6,7,8-tetrahydromethanopterin + Coenzyme M => 2-(Methylthio)ethanesulfonate. 5-Methyl-5,6,7,8-tetrahydromethanopterin + Coenzyme M + 2 Sodium cation(side 1) <=> 5,6,7,8-Tetrahydromethanopterin + 2-(Methylthio)ethanesulfonate + 2 Sodium cation(side 2) (R04347, EC 7.2.1.4). Catalysed by tetrahydromethanopterin S-methyltransferase subunit H: HYPMC_2275.
- Acetate <=> Acetyl-CoA. ATP + Acetate + CoA <=> AMP + Diphosphate + Acetyl-CoA (R00235, EC 6.2.1.1). Catalysed by acetyl-CoA synthetase: HYPMC_1937, acs (HYPMC_4808).
- Formate + Tetrahydrofolate <=> 10-Formyltetrahydrofolate. Tetrahydrofolate + Formate + ATP <=> ADP + Orthophosphate + 10-Formyltetrahydrofolate (R00943, EC 6.3.4.3). Catalysed by formate--tetrahydrofolate ligase: ftfL (HYPMC_4379).
- 10-Formyltetrahydrofolate <=> 5,10-Methenyltetrahydrofolate. 5,10-Methenyltetrahydrofolate + H2O <=> 10-Formyltetrahydrofolate + H+ (R01655, EC 3.5.4.9). Catalysed by methylenetetrahydrofolate dehydrogenase (NADP+) / methenyltetrahydrofolate cyclohydrolase: folD (HYPMC_2266), folD (HYPMC_4499).
- 5,10-Methenyltetrahydrofolate <=> 5,10-Methylenetetrahydrofolate. 5,10-Methylenetetrahydrofolate + NADP+ <=> 5,10-Methenyltetrahydrofolate + NADPH (R01220, EC 1.5.1.5). Catalysed by methylenetetrahydrofolate dehydrogenase (NADP+) / methenyltetrahydrofolate cyclohydrolase: folD.
- 5,10-Methylenetetrahydrofolate <=> 5-Methyltetrahydrofolate. 5-Methyltetrahydrofolate + NAD+ <=> 5,10-Methylenetetrahydrofolate + NADH + H+ (R07168, EC 1.5.1.54). Catalysed by methylenetetrahydrofolate reductase (NADH): metF (HYPMC_2119), metF (HYPMC_2268).
- Fumarate <=> Succinate. Fumarate + Coenzyme M + Coenzyme B <=> Succinate + Coenzyme M 7-mercaptoheptanoylthreonine-phosphate heterodisulfide (R10660, EC 1.3.4.1). Catalysed by fumarate reductase (CoM/CoB) subunit A: HYPMC_0241.
- 5-Aminopentanal <=> 5-Aminopentanoate. 5-Aminopentanal + NAD+ + H2O <=> 5-Aminopentanoate + NADH + H+ (R12215, EC 1.2.1.19). Catalysed by aminobutyraldehyde dehydrogenase: HYPMC_3793.
- Naphthalene <=> cis-1,2-Dihydronaphthalene-1,2-diol. Naphthalene + Oxygen + NADH + H+ <=> cis-1,2-Dihydronaphthalene-1,2-diol + NAD+ (R02968, EC 1.14.12.12). Catalysed by naphthalene 1,2-dioxygenase ferredoxin reductase component: HYPMC_3092.
- (2R)-3-Sulfolactate <=> 3-Sulfopyruvate. (2R)-3-Sulfolactate + NAD+ <=> 3-Sulfopyruvate + NADH + H+ (R07136, EC 1.1.1.37). Catalysed by malate dehydrogenase: mdh.
- L-Aspartate <=> 4-Phospho-L-aspartate. ATP + L-Aspartate <=> ADP + 4-Phospho-L-aspartate (R00480, EC 2.7.2.4). Catalysed by aspartate kinase: ask (HYPMC_4903).
- 4-Phospho-L-aspartate <=> L-Aspartate 4-semialdehyde. L-Aspartate 4-semialdehyde + Orthophosphate + NADP+ <=> 4-Phospho-L-aspartate + NADPH + H+ (R02291, EC 1.2.1.11). Catalysed by aspartate-semialdehyde dehydrogenase: asdB (HYPMC_4629).
- 3-Oxopropanoate <=> Acetyl-CoA. 3-Oxopropanoate + CoA + NAD+ <=> Acetyl-CoA + CO2 + NADH + H+ (R00705, EC 1.2.1.18, 1.2.1.27). Catalysed by malonate-semialdehyde dehydrogenase (acetylating) / methylmalonate-semialdehyde dehydrogenase: HYPMC_2759.
- 3-Oxopropanoate <=> Acetyl-CoA. 3-Oxopropanoate + CoA + NADP+ <=> Acetyl-CoA + CO2 + NADPH + H+ (R00706, EC 1.2.1.18). Catalysed by malonate-semialdehyde dehydrogenase (acetylating) / methylmalonate-semialdehyde dehydrogenase: HYPMC_2759.
- Oxaloacetate <=> Phosphoenolpyruvate. ATP + Oxaloacetate <=> ADP + Phosphoenolpyruvate + CO2 (R00341, EC 4.1.1.49). Catalysed by phosphoenolpyruvate carboxykinase (ATP): pck (HYPMC_0568).
- Toluene <=> Benzyl alcohol. Benzyl alcohol + 2 Oxidized ferredoxin + H2O <=> Toluene + Oxygen + 2 Reduced ferredoxin + 2 H+ (R02550, EC 1.14.13.-). Catalysed by toluene monooxygenase system protein A: tmoA (HYPMC_2245); toluene monooxygenase system protein B: HYPMC_2244; toluene monooxygenase system ferredoxin subunit: tmoC (HYPMC_2243); toluene monooxygenase system protein D: tmoD (HYPMC_2242); toluene monooxygenase system protein E: tmoE (HYPMC_2241).
- Nitrate <=> Nitrite. Nitrate + Hydroquinone <=> Nitrite + Quinone + H2O (R09497, EC 1.7.5.1). Catalysed by nitrate reductase / nitrite oxidoreductase, alpha subunit: narG; nitrate reductase / nitrite oxidoreductase, beta subunit: narH; nitrate reductase gamma subunit: narI.
- Methanol <=> Formaldehyde. Methanol + 2 Ferricytochrome cL <=> Formaldehyde + 2 Ferrocytochrome cL + 2 H+ (R01146, EC 1.1.2.10, 1.1.2.7). Catalysed by methanol dehydrogenase (cytochrome c) subunit 1: mxaF (HYPMC_0485); methanol dehydrogenase (cytochrome c) subunit 2: mxaI (HYPMC_0488); lanthanide-dependent methanol dehydrogenase: HYPMC_0800, HYPMC_1896, HYPMC_3613, HYPMC_4120.
- Thiosulfate <=> Tetrathionate. 2 Thiosulfate + 2 Ferricytochrome c <=> Tetrathionate + 2 Ferrocytochrome c (R00029, EC 1.8.2.2). Catalysed by thiosulfate dehydrogenase: HYPMC_2182.
- Thiosulfate <=> Sulfate. Thiosulfate + 5 H2O + 8 Ferricytochrome c <=> 2 Sulfate + 8 Ferrocytochrome c + 10 H+ (R10151). Catalysed by sulfane dehydrogenase subunit SoxC: soxC (HYPMC_2348); sulfur-oxidizing protein SoxY: HYPMC_2200, HYPMC_2347; sulfur-oxidizing protein SoxZ: soxZ (HYPMC_2201); S-disulfanyl-L-cysteine oxidoreductase SoxD: conserved protein of unknown function (HYPMC_2349).
- Salicylate <=> 2,5-Dihydroxybenzoate. Salicylate + NADH + Oxygen + H+ <=> 2,5-Dihydroxybenzoate + NAD+ + H2O (R07709, EC 1.14.13.172). Catalysed by naphthalene 1,2-dioxygenase ferredoxin reductase component: HYPMC_3092.
- Salicylate <=> 2,5-Dihydroxybenzoate. Salicylate + NADPH + Oxygen + H+ <=> 2,5-Dihydroxybenzoate + NADP+ + H2O (R07710, EC 1.14.13.172). Catalysed by naphthalene 1,2-dioxygenase ferredoxin reductase component: HYPMC_3092.
- Hydrogen sulfide <=> Sulfur. Hydrogen sulfide + 2 Ferricytochrome c <=> Sulfur + 2 Ferrocytochrome c + 2 H+ (R09499, EC 1.8.2.3). Catalysed by sulfide dehydrogenase [flavocytochrome c] flavoprotein chain: fccB (HYPMC_2198).
- (Z)-But-2-ene-1,2,3-tricarboxylate <=> (2S,3R)-3-Hydroxybutane-1,2,3-tricarboxylate. (2S,3R)-3-Hydroxybutane-1,2,3-tricarboxylate <=> (Z)-But-2-ene-1,2,3-tricarboxylate + H2O (R04425, EC 4.2.1.99). Catalysed by aconitate hydratase A / 2-methylisocitrate dehydratase: acnA.
- Acetaldehyde <=> Acetate. Acetaldehyde + NAD+ + H2O <=> Acetate + NADH + H+ (R00710, EC 1.2.1.3). Catalysed by aldehyde dehydrogenase (NAD+): HYPMC_0256; alcohol / (R,R)-butanediol / aldehyde dehydrogenase: adh (HYPMC_0472).
- Acetaldehyde <=> Acetate. Acetaldehyde + NADP+ + H2O <=> Acetate + NADPH + H+ (R00711, EC 1.2.1.-). Catalysed by aldehyde dehydrogenase: aldA (HYPMC_0549).
- Acetylene <=> Ethylene. Acetylene + Reduced ferredoxin + 2 H+ + ATP + H2O <=> Ethylene + Oxidized ferredoxin + ADP + Orthophosphate (R05496, EC 1.18.6.1). Catalysed by nitrogenase molybdenum-iron protein alpha chain: nifD (HYPMC_3686); nitrogenase iron protein NifH: nifH (HYPMC_3637), nifH (HYPMC_3687); nitrogenase molybdenum-iron protein beta chain: nifK (HYPMC_3685).
- Glycolate <=> Glyoxylate. Glycolate + Oxygen <=> Glyoxylate + Hydrogen peroxide (R00475, EC 1.1.3.15). Catalysed by glycolate dehydrogenase FAD-linked subunit: HYPMC_3817; glycolate dehydrogenase FAD-binding subunit: HYPMC_3816; glycolate dehydrogenase iron-sulfur subunit: glcF (HYPMC_3815).
- Glycolate <=> Glyoxylate. Glycolate + Acceptor <=> Glyoxylate + Reduced acceptor (R00476, EC 1.1.99.14). Catalysed by glycolate dehydrogenase FAD-linked subunit: HYPMC_3817; glycolate dehydrogenase FAD-binding subunit: HYPMC_3816; glycolate dehydrogenase iron-sulfur subunit: glcF.
- Glycolate <=> Glyoxylate. Glycolate + NAD+ <=> Glyoxylate + NADH + H+ (R00717, EC 1.1.1.26). Catalysed by glyoxylate reductase: HYPMC_3376, HYPMC_4751.
- Pyruvate <=> Phosphoenolpyruvate. ATP + Pyruvate <=> ADP + Phosphoenolpyruvate (R00200, EC 2.7.1.40). Catalysed by pyruvate kinase: pyk (HYPMC_0760).
- Phosphoenolpyruvate <=> Enolpyruvoyl-2-diphospho-5'-guanosine. Phosphoenolpyruvate + GTP <=> Enolpyruvoyl-2-diphospho-5'-guanosine + Diphosphate (R12646, EC 2.7.7.105). Catalysed by 2-phospho-L-lactate/phosphoenolpyruvate guanylyltransferase: HYPMC_3548.
